Transport, solvent extrusion in an organism or community that the file does not name
Subsystem of SRR9220552.asm1 (Gibbons-Lab/2021_microbiome_course_data), a genome-scale metabolic model of an organism or community that the file does not name. It holds 3 reactions and 2 genes.
The model file names no subsystems; reactions are grouped by the subsystem or pathway that their identifiers have in BiGG, VMH, KEGG or MetaCyc, so a group may be only a fragment of its pathway.

1. Chloramphenicol extrusion via ABC system (CMtexabc)
   ATP [cytosol] + Chloramphenicol [cytosol] + H2O [cytosol] -> ADP [cytosol] + Chloramphenicol [extracellular space] + H+ [cytosol] + Phosphate [cytosol]
   Genes: k141_33_977

2. Formaldehyde extrusion  pp (FALDtpp2)
   Formaldehyde [cytosol] + H+ [periplasm] -> Formaldehyde [periplasm] + H+ [cytosol]
   Genes: k141_33_1183

3. Phenylethanol extrusiont via ABC system (PEALtabc)
   ATP [cytosol] + H2O [cytosol] + Phenylethyl alcohol [cytosol] -> ADP [cytosol] + H+ [cytosol] + Phenylethyl alcohol [extracellular space] + Phosphate [cytosol]
   Genes: k141_33_977

Genes: k141_33_977, k141_33_1183